Carbon fixation pathways in prokaryotes - Winmispira thermophila DSM 6578
KEGG pathway stq00720
Organism: Winmispira thermophila DSM 6578 (Prokaryotes > Bacteria > Spirochaetota > Winmispira)
Derived from the reference map by orthology, which does not show that the pathway is active here.
Class: Metabolism > Energy metabolism

Carbon fixation is an important pathway for autotrophs living in various environments. Plants and cyanobacteria fix CO2 as organic compounds using solar energy mainly by the reductive pentose phosphate cycle (also called Calvin cycle, Calvin-Benson cycle, or Calvin-Benson-Bassham cycle). There are, at least, five additional carbon fixation pathways known to exist in autotrophic bacteria and archaea, which differ in reducing compounds, energy source, and oxygen sensitivity of enzymes. (i) The reductive citric acid cycle (Arnon-Buchanan cycle) is found in microaerophiles and anaerobes, such as green sulfur bacteria. In one complete turn of this cycle, four molecules of CO2 are fixed by the enzymes that are sensitive to oxygen, resulting in the production of one molecule of oxaloacetate, which is itself an intermediate of the cycle. (ii) The reductive acetyl-CoA pathway (Wood-Ljungdahl pathway) is found in strictly anaerobic bacteria and archaea (Proteobacteria, Planctomycetes, Spirochaetes, and Euryarchaeota), some of which are methane-forming. A bifunctional enzyme, carbon monoxide dehydrogenase/acetyl-CoA synthase, catalyzes the reactions from CO2 to CO and from CO2 to a methyl group, and then to generate acetyl-CoA. (iii) The 3-hydroxypropionate bicycle is found in some green non-sulphur bacteria of the family Chloroflexaceae. In one complete turn of this bicycle, three molecules of bicarbonate are converted into one molecule of pyruvate. In addition, this bicycle provides the secondary benefit of useful intermediates for biosynthesis: acetyl-CoA, glyoxylate, and succinyl-CoA. (iv) The hydroxypropionate-hydroxybutyrate cycle is found in aerobic Crenarchaeota, Acidianus, Metallosphaera, and Sulfolobales. Some of the intermediates and the carboxylation reactions are the same as in the 3-hydroxypropionate bicycle. One complete turn of this cycle generates two molecules of acetyl-CoA, one of which is reutilized in the the cycle and the other is removed for cell material biosynthesis. (v) The dicarboxylate-hydroxybutyrate cycle was named after its intermediates: succinate (a kind of dicarboxylate) and hydroxybutyrate. This cycle has been found only in Ignicoccus hospitals, a strictly anaerobic hyperthermophilic archaea. Recent genome study suggests that this cycle may exist in Desulfurococcales (to which Ignicoccus belongs) and Thermoproteales (a taxon close to the origin of archaea). The first half of the cycle, from acetyl-CoA to succinate-CoA, corresponds to the reductive citric acid cycle and the latter half of the cycle, from succinate-CoA to two molecules of acetyl-CoA, corresponds to the hydroxypropionate-hydroxybutyrate cycle.

Phosphate acetyltransferase-acetate kinase pathway, acetyl-CoA => acetate (module M00579, complete in this genome)
(1) Acetyl-CoA <=> Acetyl phosphate. Acetyl-CoA + Orthophosphate <=> CoA + Acetyl phosphate (R00230, EC 2.3.1.8). Catalysed by phosphate acetyltransferase: Spith_1303.
(2) Acetyl phosphate <=> Acetate. ATP + Acetate <=> ADP + Acetyl phosphate (R00315, EC 2.7.2.1). Catalysed by acetate kinase: Spith_1871.

Further reactions
  Acetyl-CoA => Malonyl-CoA. ATP + Acetyl-CoA + HCO3- <=> ADP + Orthophosphate + Malonyl-CoA (R00742, EC 6.4.1.2). Catalysed by acetyl-CoA carboxylase, biotin carboxylase subunit: Spith_1315; acetyl-CoA carboxylase carboxyl transferase subunit alpha: Spith_1313; acetyl-CoA carboxylase carboxyl transferase subunit beta: Spith_1314; acetyl-CoA carboxylase biotin carboxyl carrier protein: Spith_1316.
  Fumarate <=> (S)-Malate. (S)-Malate <=> Fumarate + H2O (R01082, EC 4.2.1.2). Catalysed by fumarate hydratase, class II: Spith_2105.
  Acetyl-CoA => Pyruvate. 2 Reduced ferredoxin + Acetyl-CoA + CO2 + 2 H+ <=> 2 Oxidized ferredoxin + Pyruvate + CoA (R01196, EC 1.2.7.1). Catalysed by pyruvate-ferredoxin/flavodoxin oxidoreductase: Spith_1722.
  Acetyl-CoA => Pyruvate. Pyruvate + CoA + Oxidized flavodoxin <=> Acetyl-CoA + CO2 + Reduced flavodoxin (R10866, EC 1.2.8.1). Catalysed by pyruvate-ferredoxin/flavodoxin oxidoreductase: Spith_1722.
  Pyruvate => Phosphoenolpyruvate. ATP + Pyruvate + Orthophosphate <=> AMP + Phosphoenolpyruvate + Diphosphate (R00206, EC 2.7.9.1). Catalysed by pyruvate, orthophosphate dikinase: Spith_0414.
  Pyruvate => Oxaloacetate. ATP + Pyruvate + HCO3- <=> ADP + Orthophosphate + Oxaloacetate (R00344, EC 6.4.1.1). Catalysed by pyruvate carboxylase subunit B: Spith_2200.
  2-Oxoglutarate => Isocitrate. Isocitrate + NADP+ <=> 2-Oxoglutarate + CO2 + NADPH + H+ (R00267, EC 1.1.1.42). Catalysed by isocitrate dehydrogenase: Spith_1886.
  Isocitrate => cis-Aconitate. Isocitrate <=> cis-Aconitate + H2O (R01900, EC 4.2.1.3). Catalysed by aconitate hydratase: Spith_2116.
  cis-Aconitate => Citrate. Citrate <=> cis-Aconitate + H2O (R01325, EC 4.2.1.3). Catalysed by aconitate hydratase: Spith_2116.
  10-Formyltetrahydrofolate => 5,10-Methenyltetrahydrofolate. 5,10-Methenyltetrahydrofolate + H2O <=> 10-Formyltetrahydrofolate + H+ (R01655, EC 3.5.4.9). Catalysed by methylenetetrahydrofolate dehydrogenase (NADP+) / methenyltetrahydrofolate cyclohydrolase: Spith_1017.
  5,10-Methenyltetrahydrofolate => 5,10-Methylenetetrahydrofolate. 5,10-Methylenetetrahydrofolate + NADP+ <=> 5,10-Methenyltetrahydrofolate + NADPH (R01220, EC 1.5.1.5). Catalysed by methylenetetrahydrofolate dehydrogenase (NADP+) / methenyltetrahydrofolate cyclohydrolase: Spith_1017.
  5,10-Methylenetetrahydrofolate => 5-Methyltetrahydrofolate. 5-Methyltetrahydrofolate + NAD+ <=> 5,10-Methylenetetrahydrofolate + NADH + H+ (R07168, EC 1.5.1.54). Catalysed by methylenetetrahydrofolate reductase (NADH): Spith_2204.

Modules complete in this genome
  Phosphate acetyltransferase-acetate kinase pathway, acetyl-CoA => acetate (M00579)
